R_intestinalis_L182 (cumbof/muODE): L-tyrosine degradation IV (to 4-methylphenol)
Organism: an organism or community that the file does not name
12 reactions and 5 genes.

1. methionine aminotransferase, EC 2.6.1.1, 2.6.1.57, 2.6.1.5, 2.6.1.27
   L-Tyrosine + 4-methylthio 2-oxobutyrate <=> L-Methionine + p-hydroxyphenylpyruvate  (cytosol)
   Genes: LR027880_1_1170 or LR027880_1_3158 or LR027880_1_3171 or LR027880_1_3347 or LR027880_1_3882

2. 2-keto-4-methylthiobutyrate transamination, EC 2.6.1.1, 2.6.1.57, 2.6.1.27
   L-Glutamate + 4-methylthio 2-oxobutyrate <=> 2-Oxoglutarate + L-Methionine  (cytosol)
   Genes: LR027880_1_1170 or LR027880_1_3158 or LR027880_1_3171 or LR027880_1_3347 or LR027880_1_3882
   KEGG R07396; MetaNetX MNXR95923

3. L-Aspartate:2-oxoglutarate aminotransferase, EC 2.6.1.1, 2.6.1.57, 2.6.1.27
   2-Oxoglutarate + L-Aspartate <=> L-Glutamate + Oxaloacetate  (cytosol)
   Genes: LR027880_1_1170 or LR027880_1_3158 or LR027880_1_3171 or LR027880_1_3347 or LR027880_1_3882
   KEGG R00355; MetaNetX MNXR96079

4. L-Tryptophan:2-oxoglutarate aminotransferase, EC 2.6.1.1, 2.6.1.57, 2.6.1.27
   2-Oxoglutarate + L-Tryptophan <=> L-Glutamate + Indolepyruvate  (cytosol)
   Genes: LR027880_1_1170 or LR027880_1_3158 or LR027880_1_3171 or LR027880_1_3347 or LR027880_1_3882
   KEGG R00684; MetaNetX MNXR104947

5. L-Phenylalanine:2-oxoglutarate aminotransferase, EC 2.6.1.1, 2.6.1.57, 2.6.1.27
   2-Oxoglutarate + L-Phenylalanine <=> L-Glutamate + Phenylpyruvate  (cytosol)
   Genes: LR027880_1_1170 or LR027880_1_3158 or LR027880_1_3171 or LR027880_1_3347 or LR027880_1_3882
   MetaNetX MNXR102631

6. L-Tyrosine:2-oxoglutarate aminotransferase, EC 2.6.1.1, 2.6.1.57, 2.6.1.27
   2-Oxoglutarate + L-Tyrosine <=> L-Glutamate + p-hydroxyphenylpyruvate  (cytosol)
   Genes: LR027880_1_1170 or LR027880_1_3158 or LR027880_1_3171 or LR027880_1_3347 or LR027880_1_3882
   KEGG R00734; MetaNetX MNXR105000

7. L-Cysteine:2-oxoglutarate aminotransferase, EC 2.6.1.1, 2.6.1.57, 2.6.1.27
   2-Oxoglutarate + L-Cysteine <=> L-Glutamate + Mercaptopyruvate  (cytosol)
   Genes: LR027880_1_1170 or LR027880_1_3158 or LR027880_1_3171 or LR027880_1_3347 or LR027880_1_3882
   KEGG R00895, R00896; MetaNetX MNXR96990

8. L-Cysteate:2-oxoglutarate aminotransferase, EC 2.6.1.1, 2.6.1.57, 2.6.1.27
   2-Oxoglutarate + L-Cysteate <=> L-Glutamate + 3-Sulfopyruvate  (cytosol)
   Genes: LR027880_1_1170 or LR027880_1_3158 or LR027880_1_3171 or LR027880_1_3347 or LR027880_1_3882
   KEGG R02433; MetaNetX MNXR95161

9. 3-Sulfino-L-alanine:2-oxoglutarate aminotransferase, EC 2.6.1.1, 2.6.1.57, 2.6.1.27
   2-Oxoglutarate + 3-Sulfinoalanine <=> L-Glutamate + 3-Sulfinopyruvate  (cytosol)
   Genes: LR027880_1_1170 or LR027880_1_3158 or LR027880_1_3171 or LR027880_1_3347 or LR027880_1_3882
   KEGG R02619; MetaNetX MNXR107620

10. 5-Hydroxy-L-tryptophan:2-oxoglutarate aminotransferase, EC 2.6.1.1, 2.6.1.57, 2.6.1.27
   2-Oxoglutarate + 5-Hydroxy-L-tryptophan <=> L-Glutamate + 5-Hydroxyindolepyruvate  (cytosol)
   Genes: LR027880_1_1170 or LR027880_1_3158 or LR027880_1_3171 or LR027880_1_3347 or LR027880_1_3882
   MetaNetX MNXR107675

11. L-erythro-4-Hydroxyglutamate:2-oxoglutarate aminotransferase, EC 2.6.1.1, 2.6.1.57, 2.6.1.27
   2-Oxoglutarate + (2S,4R)-2-amino-4-hydroxypentanedioate <=> L-Glutamate + (2R)-2-hydroxy-4-oxopentanedioate  (cytosol)
   Genes: LR027880_1_1170 or LR027880_1_3158 or LR027880_1_3171 or LR027880_1_3347 or LR027880_1_3882

12. L-arogenate:2-oxoglutarate aminotransferase, EC 2.6.1.1, 2.6.1.57, 2.6.1.27
   Oxaloacetate + Pretyrosine <=> L-Aspartate + Prephenate  (cytosol)
   Genes: LR027880_1_1170 or LR027880_1_3158 or LR027880_1_3171 or LR027880_1_3347 or LR027880_1_3882
   KEGG R01731; MetaNetX MNXR107146